One subsystem of GCA_000010425.1 (dienerlab/2026_strain_course), a genome-scale metabolic model of an organism or community that the file does not name: 7 reactions and 1 gene.

1. fumarate reductase, EC 1.3.5.1
   Fumarate + Menaquinol 8 → Succinate + Menaquinone 8  (cytosol)
   Genes: AP009256_1_613

2. fumarate reductase complex (i.e. FRD, involved in anaerobic respiration, repressed in aerobic respiration), EC 1.3.5.1
   Succinate + Ubiquinone-8 → Fumarate + Ubiquinol-8  (cytosol)
   Genes: AP009256_1_613

3. fumarate reductase, EC 1.3.5.1
   Fumarate + 2-Demethylmenaquinol 8 → Succinate + 2-Demethylmenaquinone 8  (cytosol)
   Genes: AP009256_1_613

4. Succinic dehydrogenase, EC 1.3.5.1
   Succinate + Ubiquinone-6 → Fumarate + Ubiquinol-6  (cytosol)
   Genes: AP009256_1_613

5. fumarate reductase, EC 1.3.5.1
   Fumarate + Menaquinol6 → Succinate + Menaquinone6  (cytosol)
   Genes: AP009256_1_613

6. succinate dehydrogenase (menaquinol 7:0 proton), EC 1.3.5.1
   Fumarate [cytosol] + mql7 [extracellular space] ⇌ Succinate [cytosol] + Menaquinone 7 [extracellular space]
   Genes: AP009256_1_613

7. succinate dehydrogenase (methylmenaquinol 7: 0proton), EC 1.3.5.1
   Fumarate [cytosol] + methymenaquinol 7 [extracellular space] → Succinate [cytosol] + methylmenaquinone 7 [extracellular space]
   Genes: AP009256_1_613

Subsystem: glycerol-3-phosphate to fumarate electron transfer